Oscillatoria-nigro-viridis (paromita98/RECONSTRUCTION-OF-GENOME-SCALE-METABOLIC-MODEL): NAD de novo biosynthesis IV (anaerobic)
Organism: an organism or community that the file does not name
6 reactions and 2 genes.

reaction | equation | compartment | EC | gene rule | PMID
ATP:nicotinamide-nucleotide adenylyltransferase | ATP + Nicotinamide ribonucleotide <=> PPi + NAD | cytosol | 2.7.7.18 | - | -
glycerone phosphate:iminosuccinate alkyltransferase (cyclizing) | Iminoaspartate + Glycerone-phosphate => 2 H2O + Phosphate + Quinolinate | cytosol | 2.5.1.72 | NC_019729_1_881736_880801 | -
Nicotinate-nucleotide:pyrophosphate phosphoribosyltransferase (carboxylating) | H+ + PRPP + Quinolinate => PPi + CO2 + Nicotinate ribonucleotide | cytosol | 2.4.2.19 | - | -
ATP:nicotinamide-nucleotide adenylyltransferase | ATP + Nicotinate ribonucleotide <=> PPi + Deamido-NAD | cytosol | 2.7.7.18 | - | -
deamido-NAD+:ammonia ligase (AMP-forming) | NH3 + ATP + Deamido-NAD => PPi + 2 H+ + NAD + AMP | cytosol | 6.3.5.1 | NC_019729_1_7153598_7151868 | -
Deamido-NAD+:L-glutamine amido-ligase (AMP-forming) | H2O + ATP + L-Glutamine + Deamido-NAD => PPi + 2 H+ + NAD + L-Glutamate + AMP | cytosol | 6.3.5.1 | NC_019729_1_7153598_7151868 | -